One subsystem of filtered-Reactions.tbl (DriesClose/Validation-PaRMMoSaHN), a genome-scale metabolic model of an organism or community that the file does not name: 3 reactions and 1 gene.

1. L-Leucine:2-oxoglutarate aminotransferase, EC 2.6.1.42
   2-Oxoglutarate + L-Leucine ⇌ L-Glutamate + 4MOP  (cytosol)
   Genes: EABAIN_06920
   KEGG R01090; MetaNetX MNXR96229

2. L-Valine:2-oxoglutarate aminotransferase, EC 2.6.1.42
   2-Oxoglutarate + L-Valine ⇌ L-Glutamate + 3-Methyl-2-oxobutanoate  (cytosol)
   Genes: EABAIN_06920
   KEGG R01214; MetaNetX MNXR96230

3. L-Isoleucine:2-oxoglutarate aminotransferase, EC 2.6.1.42
   2-Oxoglutarate + L-Isoleucine ⇌ L-Glutamate + 3MOP  (cytosol)
   Genes: EABAIN_06920
   KEGG R02199; MetaNetX MNXR96228

Subsystem: L-valine degradation III (oxidative Stickland reaction)